N-glycan degradation in Klebsiella pneumoniae ATCC BAA 2146
Subsystem of AGORA2 Klebsiella pneumoniae ATCC BAA 2146, a genome-scale metabolic model of Klebsiella pneumoniae ATCC BAA 2146, version 2.01. It holds 10 reactions and 14 genes.
Reactions are grouped by the subsystem they have in other AGORA2 strains.

reaction | equation | compartment | EC | gene rule | PMID
AFFH: alpha-L-fucoside fucohydrolase | alpha-L-Fucoside + Water ⇌ L-fucose + alcohol | cytoplasm | - | WP_004199557.1 | -
ANANBGANANT: CMP-N-acetylneuraminate:alpha-N-acetylneuraminyl-2,3-beta-D-galactoside alpha-2,8-N-acetylneuraminyltransferase | CMP-N-acetyl-beta-neuraminate(2-) + alpha-N-acetylneuraminosyl-(2->3)-beta-D-galactosyl-(1->4)-beta-D-glucosylceramide(1-) ⇌ CMP + GD3 + proton | cytoplasm | - | G000_RS24240 or WP_004144656.1 | -
ANANGAANT: CMP-N-acetylneuraminate:alpha-N-acetylneuraminyl-2,3-beta-D-galactoside alpha-2,8-N-acetylneuraminyltransferase | alpha-N-Acetylneuraminyl-2,3-beta-D-galactosyl-R + CMP-N-acetyl-beta-neuraminate(2-) ⇌ alpha-N-Acetylneuraminyl-2,8-alpha-N-acetylneuraminyl-2,3-beta-D- galactosyl-R + CMP + proton | cytoplasm | - | G000_RS24240 or WP_004144656.1 | -
ANH: Acylneuraminyl hydrolase | N-acetylneuraminate + GT1b ⇌ GQ1 + Water | cytoplasm | - | G000_RS10475 or G000_RS09635 or WP_004151964.1 or WP_004200480.1 | -
ANMNLH: Acylneuraminyl hydrolase | N-acetylneuraminate + D-galactosyl-N-acylsphingosine + proton ⇌ N-Acetylneuraminyl-Galactosylceramide + Water | cytoplasm | - | G000_RS10475 or G000_RS09635 or WP_004200480.1 or WP_004151964.1 | -
BDMMH: beta-D-mannoside mannohydrolase | beta-D-Mannoside + Water ⇌ D-Mannose + ROH | cytoplasm | - | G000_RS0127775 | -
DGGH: D-Glucoside glucohydrolase | D-Glucoside + Water ⇌ D-glucose + ROH | cytoplasm | 3.2.1.20, 3.2.1.22 | G000_RS0127775 | -
BGALPPH: beta-L-galactose-1-phosphate phosphohydrolase | D-galactopyranose 1-phosphate + Water ⇌ L-Galactose + hydrogenphosphate | cytoplasm | - | WP_002911505.1 | -
GAGDGGCGH: D-Galactosyl-N-acetyl-D-galactosaminyl-(N-acetylneuraminyl)-D- galactosyl-D-glucosylceramide galactohydrolase | ganglioside GM1 + Water ⇌ N-Acetyl-D-galactosaminyl-1,4-beta-N-acetylneuraminyl-2,3-alpha-D- galactosyl-1,4-beta-D-glucosylceramide + D-Galactose | cytoplasm | - | WP_002892001.1 or G000_RS30795 or G000_RS23955 | -
GALGGT: UDP-alpha-D-galactose:D-galactosyl-(1->4)-beta-D-glucosyl-R 3-beta-galactosyltransferase | D-Galactosyl-1,4-beta-D-glucosyl-R + UDP-D-galactose(2-) ⇌ D-Galactosyl-1,3-beta-D-galactosyl-1,4-beta-D-glucosyl-R + proton + UDP | cytoplasm | - | G000_RS25755 or WP_002889374.1 | -